Glycerophospholipid metabolism in an organism or community that the file does not name
Subsystem of bin.2.orig (franciscozorrilla/metaGEM), a genome-scale metabolic model of an organism or community that the file does not name. It holds 54 reactions and 2 genes.
The model file names no subsystems; reactions are grouped by the subsystem or pathway that their identifiers have in BiGG, VMH, KEGG or MetaCyc, so a group may be only a fragment of its pathway.

- 2-Acyl-sn-glycero-3-phosphoethanolamine (n-C12:0) + ATP + Dodecanoate (n-C12:0) → AMP + Phosphatidylethanolamine (didodecanoyl, n-C12:0) + Diphosphate in the cytosol. 2-acyl-glycerophospho-ethanolamine acyltransferase (n-C12:0), no gene assigned.
- 2-Acyl-sn-glycero-3-phosphoethanolamine (n-C14:0) + ATP + Tetradecanoate (n-C14:0) → AMP + Phosphatidylethanolamine (ditetradecanoyl, n-C14:0) + Diphosphate in the cytosol. 2-acyl-glycerophospho-ethanolamine acyltransferase (n-C14:0), no gene assigned.
- 2-Acyl-sn-glycero-3-phosphoethanolamine (n-C14:1) + ATP + Tetradecenoate (n-C14:1) → AMP + Phosphatidylethanolamine (ditetradec-7-enoyl, n-C14:1) + Diphosphate in the cytosol. 2-acyl-glycerophospho-ethanolamine acyltransferase (n-C14:1), no gene assigned.
- 2-Acyl-sn-glycero-3-phosphoethanolamine (n-C16:0) + ATP + Hexadecanoate (n-C16:0) → AMP + Phosphatidylethanolamine (dihexadecanoyl, n-C16:0) + Diphosphate in the cytosol. 2-acyl-glycerophospho-ethanolamine acyltransferase (n-C16:0) (EC 2.3.1.40), no gene assigned.
- H+ + Octadecanoyl-ACP (n-C18:0ACP) + Phosphate → Acyl carrier protein + Octadecanoyl-phosphate (n-C18:0) in the cytosol. Acyl-(acyl carrier protein):phosphate acyltransferase (C18:0), no gene assigned.
- H2O + Octadecanoyl-phosphate (n-C18:0) → 2 H+ + Octadecanoate (n-C18:0) + Phosphate in the cytosol. Acylphosphatase (C18:0), no gene assigned.
- 2-Acyl-sn-glycero-3-phosphoethanolamine (n-C18:0) + ATP + Octadecanoate (n-C18:0) → AMP + Phosphatidylethanolamine (dioctadecanoyl, n-C18:0) + Diphosphate in the cytosol. 2-acyl-glycerophospho-ethanolamine acyltransferase (n-C18:0) (EC 2.3.1.40), no gene assigned.
- H+ + Cis-octadec-11-enoyl-[acyl-carrier protein] (n-C18:1) + Phosphate → Acyl carrier protein + Octadecanoyl-phosphate (n-C18:1) in the cytosol. Acyl-(acyl carrier protein):phosphate acyltransferase (C18:1), no gene assigned.
- H2O + Octadecanoyl-phosphate (n-C18:1) → 2 H+ + Octadecenoate (n-C18:1) + Phosphate in the cytosol. Acylphosphatase (C18:1), no gene assigned.
- 2-Acyl-sn-glycero-3-phosphoethanolamine (n-C18:1) + ATP + Octadecenoate (n-C18:1) → AMP + Phosphatidylethanolamine (dioctadec-11-enoyl, n-C18:1) + Diphosphate in the cytosol. 2-acyl-glycerophospho-ethanolamine acyltransferase (n-C18:1), no gene assigned.
- 1,2-Diacyl-sn-glycerol (didodecanoyl, n-C12:0) + ATP → ADP + H+ + 1,2-didodecanoyl-sn-glycerol 3-phosphate in the cytosol. Diacylglycerol kinase (n-C12:0), encoded by NODE_1131_length_3159_cov_2_437822.
- CTP + H+ + 1,2-didodecanoyl-sn-glycerol 3-phosphate → CDP-1,2-didodecanoylglycerol + Diphosphate in the cytosol. CDP-diacylglycerol synthetase (n-C12:0) (EC 2.7.7.41), encoded by NODE_606_length_4689_cov_2_461588.
- CDP-1,2-didodecanoylglycerol + Glycerol 3-phosphate → CMP + H+ + Phosphatidylglycerophosphate (didodecanoyl, n-C12:0) in the cytosol. Phosphatidylglycerol synthase (n-C12:0) (EC 2.7.8.5), no gene assigned.
- H2O + Phosphatidylglycerophosphate (didodecanoyl, n-C12:0) → Phosphatidylglycerol (didodecanoyl, n-C12:0) + Phosphate in the cytosol. Phosphatidylglycerol phosphate phosphatase (n-C14:0) (EC 3.1.3.27), no gene assigned.
- 1,2-Diacyl-sn-glycerol (ditetradecanoyl, n-C14:0) + ATP → ADP + H+ + 1,2-ditetradecanoyl-sn-glycerol 3-phosphate in the cytosol. Diacylglycerol kinase (n-C14:0), encoded by NODE_1131_length_3159_cov_2_437822.
- CTP + H+ + 1,2-ditetradecanoyl-sn-glycerol 3-phosphate → CDP-1,2-ditetradecanoylglycerol + Diphosphate in the cytosol. CDP-diacylglycerol synthetase (n-C14:0) (EC 2.7.7.41), encoded by NODE_606_length_4689_cov_2_461588.
- CDP-1,2-ditetradecanoylglycerol + Glycerol 3-phosphate → CMP + H+ + Phosphatidylglycerophosphate (ditetradecanoyl, n-C14:0) in the cytosol. Phosphatidylglycerol synthase (n-C14:0), no gene assigned.
- H2O + Phosphatidylglycerophosphate (ditetradecanoyl, n-C14:0) → Phosphatidylglycerol (ditetradecanoyl, n-C14:0) + Phosphate in the cytosol. Phosphatidylglycerol phosphate phosphatase (n-C14:0), no gene assigned.
- 1,2-Diacyl-sn-glycerol (ditetradec-7-enoyl, n-C14:1) + ATP → ADP + H+ + 1,2-ditetradec-7-enoyl-sn-glycerol 3-phosphate in the cytosol. Diacylglycerol kinase (n-C14:1), encoded by NODE_1131_length_3159_cov_2_437822.
- 1,2-Diacyl-sn-glycerol (dihexadecanoyl, n-C16:0) + ATP → ADP + H+ + 1,2-dihexadecanoyl-sn-glycerol 3-phosphate in the cytosol. Diacylglycerol kinase (n-C16:0) (EC 2.7.1.107), encoded by NODE_1131_length_3159_cov_2_437822.
- CTP + H+ + 1,2-dihexadecanoyl-sn-glycerol 3-phosphate → CDP-1,2-dihexadecanoylglycerol + Diphosphate in the cytosol. CDP-diacylglycerol synthetase (n-C16:0) (EC 2.7.7.41), encoded by NODE_606_length_4689_cov_2_461588.
- CDP-1,2-dihexadecanoylglycerol + Glycerol 3-phosphate → CMP + H+ + Phosphatidylglycerophosphate (dihexadecanoyl, n-C16:0) in the cytosol. Phosphatidylglycerol synthase (n-C16:0) (EC 2.7.8.5), no gene assigned.
- H2O + Phosphatidylglycerophosphate (dihexadecanoyl, n-C16:0) → Phosphatidylglycerol (dihexadecanoyl, n-C16:0) + Phosphate in the cytosol. Phosphatidylglycerol phosphate phosphatase (n-C16:0) (EC 3.1.3.27), no gene assigned.
- 1,2-Diacyl-sn-glycerol (dioctadecanoyl, n-C18:0) + ATP → ADP + H+ + 1,2-dioctadecanoyl-sn-glycerol 3-phosphate in the cytosol. Diacylglycerol kinase (n-C18:0), encoded by NODE_1131_length_3159_cov_2_437822.
- CTP + H+ + 1,2-dioctadecanoyl-sn-glycerol 3-phosphate → CDP-1,2-dioctadecanoylglycerol + Diphosphate in the cytosol. CDP-diacylglycerol synthetase (n-C18:0) (EC 2.7.7.41), encoded by NODE_606_length_4689_cov_2_461588.
- CDP-1,2-dioctadecanoylglycerol + Glycerol 3-phosphate → CMP + H+ + Phosphatidylglycerophosphate (dioctadecanoyl, n-C18:0) in the cytosol. Phosphatidylglycerol synthase (n-C18:0) (EC 2.7.8.5), no gene assigned.
- H2O + Phosphatidylglycerophosphate (dioctadecanoyl, n-C18:0) → Phosphatidylglycerol (dioctadecanoyl, n-C18:0) + Phosphate in the cytosol. Phosphatidylglycerol phosphate phosphatase (n-C18:0) (EC 3.1.3.27), no gene assigned.
- 1,2-Diacyl-sn-glycerol (dioctadec-11-enoyl, n-C18:1) + ATP → ADP + H+ + 1,2-dioctadec-11-enoyl-sn-glycerol 3-phosphate in the cytosol. Diacylglycerol kinase (n-C18:1), encoded by NODE_1131_length_3159_cov_2_437822.
- CTP + H+ + 1,2-dioctadec-11-enoyl-sn-glycerol 3-phosphate → CDP-1,2-dioctadec-11-enoylglycerol + Diphosphate in the cytosol. CDP-diacylglycerol synthetase (n-C18:1) (EC 2.7.7.41), encoded by NODE_606_length_4689_cov_2_461588.
- CDP-1,2-dioctadec-11-enoylglycerol + H2O → CMP + 2 H+ + 1,2-dioctadec-11-enoyl-sn-glycerol 3-phosphate in the cytosol. CDP-Diacylglycerol pyrophostatase (n-C18:1) (EC 3.6.1.26), no gene assigned.
- H2O + 1,2-ditetradec-7-enoyl-sn-glycerol 3-phosphate → 1,2-Diacyl-sn-glycerol (ditetradec-7-enoyl, n-C14:1) + Phosphate in the periplasm. Phosphatidate phosphatase (periplasmic, n-C14:1), no gene assigned.
- H2O + 1,2-dioctadec-11-enoyl-sn-glycerol 3-phosphate → 1,2-Diacyl-sn-glycerol (dioctadec-11-enoyl, n-C18:1) + Phosphate in the periplasm. Phosphatidate phosphatase (periplasmic, n-C18:1), no gene assigned.
- H2O + Phosphatidylethanolamine (didodecanoyl, n-C12:0) → 2-Acyl-sn-glycero-3-phosphoethanolamine (n-C12:0) + Dodecanoate (n-C12:0) + H+ in the periplasm. Phospholipase A1 (phosphatidylethanolamine, n-C12:0) (periplasm), no gene assigned.
- H2O + Phosphatidylethanolamine (ditetradecanoyl, n-C14:0) → 2-Acyl-sn-glycero-3-phosphoethanolamine (n-C14:0) + H+ + Tetradecanoate (n-C14:0) in the periplasm. Phospholipase A1 (phosphatidylethanolamine, n-C14:0) (periplasm), no gene assigned.
- H2O + Phosphatidylethanolamine (ditetradec-7-enoyl, n-C14:1) → 2-Acyl-sn-glycero-3-phosphoethanolamine (n-C14:1) + H+ + Tetradecenoate (n-C14:1) in the periplasm. Phospholipase A1 (phosphatidylethanolamine, n-C14:1) (periplasm), no gene assigned.
- H2O + Phosphatidylethanolamine (dihexadecanoyl, n-C16:0) → 2-Acyl-sn-glycero-3-phosphoethanolamine (n-C16:0) + H+ + Hexadecanoate (n-C16:0) in the periplasm. Phospholipase A1 (phosphatidylethanolamine, n-C16:0) (periplasm) (EC 3.1.1.32), no gene assigned.
- H2O + Phosphatidylethanolamine (dioctadecanoyl, n-C18:0) → 2-Acyl-sn-glycero-3-phosphoethanolamine (n-C18:0) + H+ + Octadecanoate (n-C18:0) in the periplasm. Phospholipase A1 (phosphatidylethanolamine, n-C18:0) (periplasm) (EC 3.1.1.32), no gene assigned.
- H2O + Phosphatidylethanolamine (dioctadec-11-enoyl, n-C18:1) → 2-Acyl-sn-glycero-3-phosphoethanolamine (n-C18:1) + H+ + Octadecenoate (n-C18:1) in the periplasm. Phospholipase A1 (phosphatidylethanolamine, n-C18:1) (periplasm), no gene assigned.
- CDP-1,2-dihexadec-9-enoylglycerol + H2O → CMP + 2 H+ + 1,2-dihexadec-9-enoyl-sn-glycerol 3-phosphate in the cytosol. CDP-Diacylglycerol pyrophostatase (n-C16:1) (EC 3.6.1.26), no gene assigned.
- CTP + H+ + 1,2-dihexadec-9-enoyl-sn-glycerol 3-phosphate → CDP-1,2-dihexadec-9-enoylglycerol + Diphosphate in the cytosol. CDP-diacylglycerol synthetase (n-C16:1) (EC 2.7.7.41), encoded by NODE_606_length_4689_cov_2_461588.
- H2O + 1,2-dihexadec-9-enoyl-sn-glycerol 3-phosphate → 1,2-Diacyl-sn-glycerol (dihexadec-9-enoyl, n-C16:1) + Phosphate in the cytosol. Phosphatidate phosphatase (n-C16:1), no gene assigned.
- 1,2-Diacyl-sn-glycerol (dihexadec-9-enoyl, n-C16:1) + ATP → ADP + H+ + 1,2-dihexadec-9-enoyl-sn-glycerol 3-phosphate in the cytosol. Diacylglycerol kinase (n-C16:1), encoded by NODE_1131_length_3159_cov_2_437822.
- Cardiolipin (tetradodecanoyl, n-C12:0) + H2O → H+ + 1,2-didodecanoyl-sn-glycerol 3-phosphate + Phosphatidylglycerol (didodecanoyl, n-C12:0) in the periplasm. Cardiolipin hydrolase (periplasm, n-C12:0), no gene assigned.
- H2O + 1,2-didodecanoyl-sn-glycerol 3-phosphate → 1,2-Diacyl-sn-glycerol (didodecanoyl, n-C12:0) + Phosphate in the periplasm. Phosphatidate phosphatase (periplasmic, n-C12:0), no gene assigned.
- 2 Phosphatidylglycerol (didodecanoyl, n-C12:0) ⇌ Cardiolipin (tetradodecanoyl, n-C12:0) + Glycerol in the periplasm. Cardiolipin synthase (periplasmic, n-C12:0), no gene assigned.
- 2 Phosphatidylglycerol (ditetradecanoyl, n-C14:0) ⇌ Cardiolipin (tetratetradecanoyl, n-C14:0) + Glycerol in the periplasm. Cardiolipin synthase (periplasmic, n-C14:0), no gene assigned.
- Cardiolipin (tetratetradecanoyl, n-C14:0) + H2O → H+ + 1,2-ditetradecanoyl-sn-glycerol 3-phosphate + Phosphatidylglycerol (ditetradecanoyl, n-C14:0) in the periplasm. Cardiolipin hydrolase (periplasm, n-C14:0), no gene assigned.
- H2O + 1,2-ditetradecanoyl-sn-glycerol 3-phosphate → 1,2-Diacyl-sn-glycerol (ditetradecanoyl, n-C14:0) + Phosphate in the periplasm. Phosphatidate phosphatase (periplasmic, n-C14:0), no gene assigned.
- 2 Phosphatidylglycerol (dihexadecanoyl, n-C16:0) ⇌ Cardiolipin (tetrahexadecanoyl, n-C16:0) + Glycerol in the periplasm. Cardiolipin synthase (periplasmic, n-C16:0), no gene assigned.
- Cardiolipin (tetrahexadecanoyl, n-C16:0) + H2O → H+ + 1,2-dihexadecanoyl-sn-glycerol 3-phosphate + Phosphatidylglycerol (dihexadecanoyl, n-C16:0) in the periplasm. Cardiolipin hydrolase (periplasm, n-C16:0), no gene assigned.
- H2O + 1,2-dihexadecanoyl-sn-glycerol 3-phosphate → 1,2-Diacyl-sn-glycerol (dihexadecanoyl, n-C16:0) + Phosphate in the periplasm. Phosphatidate phosphatase (periplasmic, n-C16:0) (EC 3.1.3.4), no gene assigned.
- 2 Phosphatidylglycerol (dioctadecanoyl, n-C18:0) ⇌ Cardiolipin (tetraoctadecanoyl, n-C18:0) + Glycerol in the periplasm. Cardiolipin synthase (periplasmic, n-C18:0), no gene assigned.
- Cardiolipin (tetraoctadecanoyl, n-C18:0) + H2O → H+ + 1,2-dioctadecanoyl-sn-glycerol 3-phosphate + Phosphatidylglycerol (dioctadecanoyl, n-C18:0) in the periplasm. Cardiolipin hydrolase (periplasm, n-C18:0), no gene assigned.
- H2O + 1,2-dioctadecanoyl-sn-glycerol 3-phosphate → 1,2-Diacyl-sn-glycerol (dioctadecanoyl, n-C18:0) + Phosphate in the periplasm. Phosphatidate phosphatase (periplasmic, n-C18:0), no gene assigned.

Genes: NODE_1131_length_3159_cov_2_437822, NODE_606_length_4689_cov_2_461588